modelPP_PHO (edkerk/pcSecYeastSpecies): Reactions with no subsystem (part 15 of 129)
Organism: Komagataella phaffii GS115
18092 reactions and 849 genes.

2463. PAS_FragB_0040_OG_M1_M8_s_COPII_normal_ERGL1A_sec_Sec12p_Sar1p_Shl23p_Lst1p_Erv29p_Bet1p_Bos1p_complex Pre budding complex forming for soluble proteins (PAS_FragB_0040_COPII_normal_ERGL1A_sec_Sec12p_Sar1p_Shl23p_Lst1p_Erv29p_Bet1p_Bos1p_complex)
   H2O + GTP + PAS_FragB_0040_OG_M1_M8 => Phosphate + H+ + GDP + PAS_FragB_0040_OG_M1_M8_COP_coated  (endoplasmic reticulum)

2464. PAS FragB 0040 OG M1 M9 ERAD misfold sec Kar2p complex (PAS_FragB_0040_misfold_ERAD_sec_Kar2p_complex)
   14 ATP + 14 H2O + PAS_FragB_0040_OG_M1_M9 => 14 ADP + 14 Phosphate + 14 H+ + PAS_FragB_0040_OG_M1_M9_misf  (endoplasmic reticulum)

2465. PAS FragB 0040 OG M1 M9 ERAD2B (PAS_FragB_0040_ERAD2B)
   PAS_FragB_0040_OG_M1_M9_misf => PAS_FragB_0040_OG_M1_M9_misf_G1  (endoplasmic reticulum)

2466. PAS_FragB_0040_OG_M1_M9_ER demanosylation_s_ERAD3A_sec_Mns1p_complex (PAS_FragB_0040_ERAD3A_sec_Mns1p_complex)
   H2O + PAS_FragB_0040_OG_M1_M9_misf_G1 => D-Mannose + PAS_FragB_0040_OG_M1_M9_misf_G2  (endoplasmic reticulum)

2467. PAS_FragB_0040_OG_M1_M9_ERNG_FL_NG_Htm1p_Pdi1P complex ER demanosylation (PAS_FragB_0040_ERAD4A_sec_Mnl1p_Pdi1p_complex)
   H2O + PAS_FragB_0040_OG_M1_M9_misf_G2 => D-Mannose + PAS_FragB_0040_OG_M1_M9_misf_G3  (endoplasmic reticulum)

2468. PAS FragB 0040 OG M1 M9 GPImisfoldII (PAS_FragB_0040_ERAD5B)
   PAS_FragB_0040_OG_M1_M9_misf_G3 => PAS_FragB_0040_OG_M1_M9_misf_G4  (endoplasmic reticulum)

2469. PAS_FragB_0040_OG_M1_M9_Survaliancecplx formation of misfoled protein_Yos9p_Hrd3p_Hrd1p_Usa1p_Der1p (PAS_FragB_0040_ERADL_sec_Ubc6p_Ubc7p_Yos9p_Hrd1p_Hrd3p_Der1p_Usa1p_complex)
   PAS_FragB_0040_OG_M1_M9_misf_G4 => PAS_FragB_0040_OG_M1_M9_misf_G5  (endoplasmic reticulum)

2470. PAS FragB 0040 OG M1 M9 cycle accumulation (PAS_FragB_0040_cycle_accumulation)
   PAS_FragB_0040_OG_M1_M9_misf => PAS_FragB_0040_OG_M1_M9_misf2  (endoplasmic reticulum)

2471. PAS FragB 0040 OG M1 M9 cycle accumulation sec acc kar2p complex (PAS_FragB_0040_cycle_accumulation_sec_acc_Kar2p_complex)
   140 ATP + 140 H2O + PAS_FragB_0040_OG_M1_M9_misf2 => 140 ADP + 140 Phosphate + 140 H+ + PAS_FragB_0040_OG_M1_M9_misfolding_acc  (endoplasmic reticulum)

2472. PAS_c034_0037_ERNG_NG_OSTC_complex ER N-glycosylation (PAS_c034_0037_ERNG_NG_sec_OSTC_complex)
   2 (Glc)3(GlcNAc)2(Man)9(PP-Dol)1 + PAS_c034_0037 => 2 Dolichyl phosphate + PAS_c034_0037_G3M9  (endoplasmic reticulum)

2473. PAS_c034_0037_ERNG_FLI_NG_Cwh41p_complex ER Glycan trimming I (PAS_c034_0037_ERNG_FLI_NG_sec_Cwh41p_complex)
   2 H2O + PAS_c034_0037_G3M9 => 2 D-Glucose + PAS_c034_0037_G2M9  (endoplasmic reticulum)

2474. PAS_c034_0037_ERNG_FLII_NG_Rot2p_complex ER Glycan trimming II (PAS_c034_0037_ERNG_FLII_NG_sec_Rot2p_complex)
   2 H2O + PAS_c034_0037_G2M9 => 2 D-Glucose + PAS_c034_0037_G1M9  (endoplasmic reticulum)

2475. PAS_c034_0037_ERNG_FLIII_NG_Rot2p_complex ER Glycan trimming III (PAS_c034_0037_ERNG_FLIII_NG_sec_Rot2p_complex)
   2 H2O + PAS_c034_0037_G1M9 => 2 D-Glucose + PAS_c034_0037_M9  (endoplasmic reticulum)

2476. PAS_c034_0037_ERNG_FLIV_NG_Mns1p_complex ER demanosylation I (PAS_c034_0037_ERNG_FLIV_NG_sec_Mns1p_complex)
   2 H2O + PAS_c034_0037_M9 => 2 D-Mannose + PAS_c034_0037_M8  (endoplasmic reticulum)

2477. PAS_c034_0037_M8_COPII_TransM_ERGL1B_sec_Sec12p_Sar1p_Sec23p_Sec24p_Bet1p_Bos1p_complex Pre budding complex forming for soluble proteins (PAS_c034_0037_COPII_TransM_ERGL1B_sec_Sec12p_Sar1p_Sec23p_Sec24p_Bet1p_Bos1p_complex)
   H2O + GTP + PAS_c034_0037_M8 => Phosphate + H+ + GDP + PAS_c034_0037_M8_COP_coated  (endoplasmic reticulum)

2478. PAS_c034_0037_M8_COPII_TransM_ERGL1B_sec_Sec12p_Sar1p_Shl23p_Lst1p_Bet1p_Bos1p_complex Pre budding complex forming for soluble proteins (PAS_c034_0037_COPII_TransM_ERGL1B_sec_Sec12p_Sar1p_Shl23p_Lst1p_Bet1p_Bos1p_complex)
   H2O + GTP + PAS_c034_0037_M8 => Phosphate + H+ + GDP + PAS_c034_0037_M8_COP_coated  (endoplasmic reticulum)

2479. PAS c034 0037 M9 ERAD misfold sec Kar2p complex (PAS_c034_0037_misfold_ERAD_sec_Kar2p_complex)
   10 ATP + 10 H2O + PAS_c034_0037_M9 => 10 ADP + 10 Phosphate + 10 H+ + PAS_c034_0037_M9_misf  (endoplasmic reticulum)

2480. PAS c034 0037 M9 ERAD2B (PAS_c034_0037_ERAD2B)
   PAS_c034_0037_M9_misf => PAS_c034_0037_M9_misf_G1  (endoplasmic reticulum)

2481. PAS_c034_0037_M9_ER demanosylation_s_ERAD3A_sec_Mns1p_complex (PAS_c034_0037_ERAD3A_sec_Mns1p_complex)
   2 H2O + PAS_c034_0037_M9_misf_G1 => 2 D-Mannose + PAS_c034_0037_M9_misf_G2  (endoplasmic reticulum)

2482. PAS_c034_0037_M9_ERNG_FL_NG_Htm1p_Pdi1P complex ER demanosylation (PAS_c034_0037_ERAD4A_sec_Mnl1p_Pdi1p_complex)
   2 H2O + PAS_c034_0037_M9_misf_G2 => 2 D-Mannose + PAS_c034_0037_M9_misf_G3  (endoplasmic reticulum)

2483. PAS c034 0037 M9 GPImisfoldII (PAS_c034_0037_ERAD5B)
   PAS_c034_0037_M9_misf_G3 => PAS_c034_0037_M9_misf_G4  (endoplasmic reticulum)

2484. PAS c034 0037 M9 sec Ubc6p Ubc7p Hrd1p Hrd3p Der1p complex (PAS_c034_0037_ERADM_sec_Ubc6p_Ubc7p_Hrd1p_Hrd3p_Der1p_complex)
   PAS_c034_0037_M9_misf_G4 => PAS_c034_0037_M9_misf_G5  (endoplasmic reticulum)

2485. PAS c034 0037 M9 ERADM2 sec Ubc6p Ubc7p Doa10p complex (PAS_c034_0037_ERADM2_sec_Ubc6p_Ubc7p_Doa10p_complex)
   PAS_c034_0037_M9_misf_G4 => PAS_c034_0037_M9_misf_G5  (endoplasmic reticulum)

2486. PAS c034 0037 M9 cycle accumulation (PAS_c034_0037_cycle_accumulation)
   PAS_c034_0037_M9_misf => PAS_c034_0037_M9_misf2  (endoplasmic reticulum)

2487. PAS c034 0037 M9 cycle accumulation sec acc kar2p complex (PAS_c034_0037_cycle_accumulation_sec_acc_Kar2p_complex)
   100 ATP + 100 H2O + PAS_c034_0037_M9_misf2 => 100 ADP + 100 Phosphate + 100 H+ + PAS_c034_0037_M9_misfolding_acc  (endoplasmic reticulum)

2488. PAS_c121_0002_ERNG_NG_OSTC_complex ER N-glycosylation (PAS_c121_0002_ERNG_NG_sec_OSTC_complex)
   (Glc)3(GlcNAc)2(Man)9(PP-Dol)1 + PAS_c121_0002 => Dolichyl phosphate + PAS_c121_0002_G3M9  (endoplasmic reticulum)

2489. PAS_c121_0002_ERNG_FLI_NG_Cwh41p_complex ER Glycan trimming I (PAS_c121_0002_ERNG_FLI_NG_sec_Cwh41p_complex)
   H2O + PAS_c121_0002_G3M9 => D-Glucose + PAS_c121_0002_G2M9  (endoplasmic reticulum)

2490. PAS_c121_0002_ERNG_FLII_NG_Rot2p_complex ER Glycan trimming II (PAS_c121_0002_ERNG_FLII_NG_sec_Rot2p_complex)
   H2O + PAS_c121_0002_G2M9 => D-Glucose + PAS_c121_0002_G1M9  (endoplasmic reticulum)

2491. PAS_c121_0002_ERNG_FLIII_NG_Rot2p_complex ER Glycan trimming III (PAS_c121_0002_ERNG_FLIII_NG_sec_Rot2p_complex)
   H2O + PAS_c121_0002_G1M9 => D-Glucose + PAS_c121_0002_M9  (endoplasmic reticulum)

2492. PAS_c121_0002_ERNG_FLIV_NG_Mns1p_complex ER demanosylation I (PAS_c121_0002_ERNG_FLIV_NG_sec_Mns1p_complex)
   H2O + PAS_c121_0002_M9 => D-Mannose + PAS_c121_0002_M8  (endoplasmic reticulum)

2493. PAS_c121_0002_M8_COPII_TransM_ERGL1B_sec_Sec12p_Sar1p_Sec23p_Sec24p_Bet1p_Bos1p_complex Pre budding complex forming for soluble proteins (PAS_c121_0002_COPII_TransM_ERGL1B_sec_Sec12p_Sar1p_Sec23p_Sec24p_Bet1p_Bos1p_complex)
   H2O + GTP + PAS_c121_0002_M8 => Phosphate + H+ + GDP + PAS_c121_0002_M8_COP_coated  (endoplasmic reticulum)

2494. PAS_c121_0002_M8_COPII_TransM_ERGL1B_sec_Sec12p_Sar1p_Shl23p_Lst1p_Bet1p_Bos1p_complex Pre budding complex forming for soluble proteins (PAS_c121_0002_COPII_TransM_ERGL1B_sec_Sec12p_Sar1p_Shl23p_Lst1p_Bet1p_Bos1p_complex)
   H2O + GTP + PAS_c121_0002_M8 => Phosphate + H+ + GDP + PAS_c121_0002_M8_COP_coated  (endoplasmic reticulum)

2495. PAS c121 0002 M9 ERAD misfold sec Kar2p complex (PAS_c121_0002_misfold_ERAD_sec_Kar2p_complex)
   12 ATP + 12 H2O + PAS_c121_0002_M9 => 12 ADP + 12 Phosphate + 12 H+ + PAS_c121_0002_M9_misf  (endoplasmic reticulum)

2496. PAS c121 0002 M9 ERAD2B (PAS_c121_0002_ERAD2B)
   PAS_c121_0002_M9_misf => PAS_c121_0002_M9_misf_G1  (endoplasmic reticulum)

2497. PAS_c121_0002_M9_ER demanosylation_s_ERAD3A_sec_Mns1p_complex (PAS_c121_0002_ERAD3A_sec_Mns1p_complex)
   H2O + PAS_c121_0002_M9_misf_G1 => D-Mannose + PAS_c121_0002_M9_misf_G2  (endoplasmic reticulum)

2498. PAS_c121_0002_M9_ERNG_FL_NG_Htm1p_Pdi1P complex ER demanosylation (PAS_c121_0002_ERAD4A_sec_Mnl1p_Pdi1p_complex)
   H2O + PAS_c121_0002_M9_misf_G2 => D-Mannose + PAS_c121_0002_M9_misf_G3  (endoplasmic reticulum)

2499. PAS c121 0002 M9 GPImisfoldII (PAS_c121_0002_ERAD5B)
   PAS_c121_0002_M9_misf_G3 => PAS_c121_0002_M9_misf_G4  (endoplasmic reticulum)

2500. PAS c121 0002 M9 sec Ubc6p Ubc7p Hrd1p Hrd3p Der1p complex (PAS_c121_0002_ERADM_sec_Ubc6p_Ubc7p_Hrd1p_Hrd3p_Der1p_complex)
   PAS_c121_0002_M9_misf_G4 => PAS_c121_0002_M9_misf_G5  (endoplasmic reticulum)

2501. PAS c121 0002 M9 ERADM2 sec Ubc6p Ubc7p Doa10p complex (PAS_c121_0002_ERADM2_sec_Ubc6p_Ubc7p_Doa10p_complex)
   PAS_c121_0002_M9_misf_G4 => PAS_c121_0002_M9_misf_G5  (endoplasmic reticulum)

2502. PAS c121 0002 M9 cycle accumulation (PAS_c121_0002_cycle_accumulation)
   PAS_c121_0002_M9_misf => PAS_c121_0002_M9_misf2  (endoplasmic reticulum)

2503. PAS c121 0002 M9 cycle accumulation sec acc kar2p complex (PAS_c121_0002_cycle_accumulation_sec_acc_Kar2p_complex)
   120 ATP + 120 H2O + PAS_c121_0002_M9_misf2 => 120 ADP + 120 Phosphate + 120 H+ + PAS_c121_0002_M9_misfolding_acc  (endoplasmic reticulum)

2504. PAS_chr1-1_0009_ERNG_NG_OSTC_complex ER N-glycosylation (PAS_chr1-1_0009_ERNG_NG_sec_OSTC_complex)
   2 (Glc)3(GlcNAc)2(Man)9(PP-Dol)1 + PAS_chr1-1_0009 => 2 Dolichyl phosphate + PAS_chr1-1_0009_G3M9  (endoplasmic reticulum)

2505. PAS_chr1-1_0009_ERNG_FLI_NG_Cwh41p_complex ER Glycan trimming I (PAS_chr1-1_0009_ERNG_FLI_NG_sec_Cwh41p_complex)
   2 H2O + PAS_chr1-1_0009_G3M9 => 2 D-Glucose + PAS_chr1-1_0009_G2M9  (endoplasmic reticulum)

2506. PAS_chr1-1_0009_ERNG_FLII_NG_Rot2p_complex ER Glycan trimming II (PAS_chr1-1_0009_ERNG_FLII_NG_sec_Rot2p_complex)
   2 H2O + PAS_chr1-1_0009_G2M9 => 2 D-Glucose + PAS_chr1-1_0009_G1M9  (endoplasmic reticulum)

2507. PAS_chr1-1_0009_ERNG_FLIII_NG_Rot2p_complex ER Glycan trimming III (PAS_chr1-1_0009_ERNG_FLIII_NG_sec_Rot2p_complex)
   2 H2O + PAS_chr1-1_0009_G1M9 => 2 D-Glucose + PAS_chr1-1_0009_M9  (endoplasmic reticulum)

2508. PAS_chr1-1_0009_ERNG_FLIV_NG_Mns1p_complex ER demanosylation I (PAS_chr1-1_0009_ERNG_FLIV_NG_sec_Mns1p_complex)
   2 H2O + PAS_chr1-1_0009_M9 => 2 D-Mannose + PAS_chr1-1_0009_M8  (endoplasmic reticulum)

2509. PAS_chr1-1_0009_M8_COPII_TransM_ERGL1B_sec_Sec12p_Sar1p_Sec23p_Sec24p_Bet1p_Bos1p_complex Pre budding complex forming for soluble proteins (PAS_chr1-1_0009_COPII_TransM_ERGL1B_sec_Sec12p_Sar1p_Sec23p_Sec24p_Bet1p_Bos1p_complex)
   H2O + GTP + PAS_chr1-1_0009_M8 => Phosphate + H+ + GDP + PAS_chr1-1_0009_M8_COP_coated  (endoplasmic reticulum)

2510. PAS_chr1-1_0009_M8_COPII_TransM_ERGL1B_sec_Sec12p_Sar1p_Shl23p_Lst1p_Bet1p_Bos1p_complex Pre budding complex forming for soluble proteins (PAS_chr1-1_0009_COPII_TransM_ERGL1B_sec_Sec12p_Sar1p_Shl23p_Lst1p_Bet1p_Bos1p_complex)
   H2O + GTP + PAS_chr1-1_0009_M8 => Phosphate + H+ + GDP + PAS_chr1-1_0009_M8_COP_coated  (endoplasmic reticulum)

2511. PAS chr1-1 0009 M9 ERAD misfold sec Kar2p complex (PAS_chr1-1_0009_misfold_ERAD_sec_Kar2p_complex)
   37 ATP + 37 H2O + PAS_chr1-1_0009_M9 => 37 ADP + 37 Phosphate + 37 H+ + PAS_chr1-1_0009_M9_misf  (endoplasmic reticulum)

2512. PAS chr1-1 0009 M9 ERAD2B (PAS_chr1-1_0009_ERAD2B)
   PAS_chr1-1_0009_M9_misf => PAS_chr1-1_0009_M9_misf_G1  (endoplasmic reticulum)

2513. PAS_chr1-1_0009_M9_ER demanosylation_s_ERAD3A_sec_Mns1p_complex (PAS_chr1-1_0009_ERAD3A_sec_Mns1p_complex)
   2 H2O + PAS_chr1-1_0009_M9_misf_G1 => 2 D-Mannose + PAS_chr1-1_0009_M9_misf_G2  (endoplasmic reticulum)

2514. PAS_chr1-1_0009_M9_ERNG_FL_NG_Htm1p_Pdi1P complex ER demanosylation (PAS_chr1-1_0009_ERAD4A_sec_Mnl1p_Pdi1p_complex)
   2 H2O + PAS_chr1-1_0009_M9_misf_G2 => 2 D-Mannose + PAS_chr1-1_0009_M9_misf_G3  (endoplasmic reticulum)

2515. PAS chr1-1 0009 M9 GPImisfoldII (PAS_chr1-1_0009_ERAD5B)
   PAS_chr1-1_0009_M9_misf_G3 => PAS_chr1-1_0009_M9_misf_G4  (endoplasmic reticulum)

2516. PAS chr1-1 0009 M9 sec Ubc6p Ubc7p Hrd1p Hrd3p Der1p complex (PAS_chr1-1_0009_ERADM_sec_Ubc6p_Ubc7p_Hrd1p_Hrd3p_Der1p_complex)
   PAS_chr1-1_0009_M9_misf_G4 => PAS_chr1-1_0009_M9_misf_G5  (endoplasmic reticulum)

2517. PAS chr1-1 0009 M9 ERADM2 sec Ubc6p Ubc7p Doa10p complex (PAS_chr1-1_0009_ERADM2_sec_Ubc6p_Ubc7p_Doa10p_complex)
   PAS_chr1-1_0009_M9_misf_G4 => PAS_chr1-1_0009_M9_misf_G5  (endoplasmic reticulum)

2518. PAS chr1-1 0009 M9 cycle accumulation (PAS_chr1-1_0009_cycle_accumulation)
   PAS_chr1-1_0009_M9_misf => PAS_chr1-1_0009_M9_misf2  (endoplasmic reticulum)

2519. PAS chr1-1 0009 M9 cycle accumulation sec acc kar2p complex (PAS_chr1-1_0009_cycle_accumulation_sec_acc_Kar2p_complex)
   370 ATP + 370 H2O + PAS_chr1-1_0009_M9_misf2 => 370 ADP + 370 Phosphate + 370 H+ + PAS_chr1-1_0009_M9_misfolding_acc  (endoplasmic reticulum)

2520. PAS_chr1-1_0030_ERNG_NG_OSTC_complex ER N-glycosylation (PAS_chr1-1_0030_ERNG_NG_sec_OSTC_complex)
   (Glc)3(GlcNAc)2(Man)9(PP-Dol)1 + PAS_chr1-1_0030 => Dolichyl phosphate + PAS_chr1-1_0030_G3M9  (endoplasmic reticulum)

2521. PAS_chr1-1_0030_ERNG_FLI_NG_Cwh41p_complex ER Glycan trimming I (PAS_chr1-1_0030_ERNG_FLI_NG_sec_Cwh41p_complex)
   H2O + PAS_chr1-1_0030_G3M9 => D-Glucose + PAS_chr1-1_0030_G2M9  (endoplasmic reticulum)

2522. PAS_chr1-1_0030_ERNG_FLII_NG_Rot2p_complex ER Glycan trimming II (PAS_chr1-1_0030_ERNG_FLII_NG_sec_Rot2p_complex)
   H2O + PAS_chr1-1_0030_G2M9 => D-Glucose + PAS_chr1-1_0030_G1M9  (endoplasmic reticulum)

2523. PAS_chr1-1_0030_ERNG_FLIII_NG_Rot2p_complex ER Glycan trimming III (PAS_chr1-1_0030_ERNG_FLIII_NG_sec_Rot2p_complex)
   H2O + PAS_chr1-1_0030_G1M9 => D-Glucose + PAS_chr1-1_0030_M9  (endoplasmic reticulum)

2524. PAS_chr1-1_0030_ERNG_FLIV_NG_Mns1p_complex ER demanosylation I (PAS_chr1-1_0030_ERNG_FLIV_NG_sec_Mns1p_complex)
   H2O + PAS_chr1-1_0030_M9 => D-Mannose + PAS_chr1-1_0030_M8  (endoplasmic reticulum)

2525. PAS_chr1-1_0030_M8_COPII_TransM_ERGL1B_sec_Sec12p_Sar1p_Sec23p_Sec24p_Bet1p_Bos1p_complex Pre budding complex forming for soluble proteins (PAS_chr1-1_0030_COPII_TransM_ERGL1B_sec_Sec12p_Sar1p_Sec23p_Sec24p_Bet1p_Bos1p_complex)
   H2O + GTP + PAS_chr1-1_0030_M8 => Phosphate + H+ + GDP + PAS_chr1-1_0030_M8_COP_coated  (endoplasmic reticulum)

2526. PAS_chr1-1_0030_M8_COPII_TransM_ERGL1B_sec_Sec12p_Sar1p_Shl23p_Lst1p_Bet1p_Bos1p_complex Pre budding complex forming for soluble proteins (PAS_chr1-1_0030_COPII_TransM_ERGL1B_sec_Sec12p_Sar1p_Shl23p_Lst1p_Bet1p_Bos1p_complex)
   H2O + GTP + PAS_chr1-1_0030_M8 => Phosphate + H+ + GDP + PAS_chr1-1_0030_M8_COP_coated  (endoplasmic reticulum)

2527. PAS chr1-1 0030 M9 ERAD misfold sec Kar2p complex (PAS_chr1-1_0030_misfold_ERAD_sec_Kar2p_complex)
   15 ATP + 15 H2O + PAS_chr1-1_0030_M9 => 15 ADP + 15 Phosphate + 15 H+ + PAS_chr1-1_0030_M9_misf  (endoplasmic reticulum)

2528. PAS chr1-1 0030 M9 ERAD2B (PAS_chr1-1_0030_ERAD2B)
   PAS_chr1-1_0030_M9_misf => PAS_chr1-1_0030_M9_misf_G1  (endoplasmic reticulum)

2529. PAS_chr1-1_0030_M9_ER demanosylation_s_ERAD3A_sec_Mns1p_complex (PAS_chr1-1_0030_ERAD3A_sec_Mns1p_complex)
   H2O + PAS_chr1-1_0030_M9_misf_G1 => D-Mannose + PAS_chr1-1_0030_M9_misf_G2  (endoplasmic reticulum)

2530. PAS_chr1-1_0030_M9_ERNG_FL_NG_Htm1p_Pdi1P complex ER demanosylation (PAS_chr1-1_0030_ERAD4A_sec_Mnl1p_Pdi1p_complex)
   H2O + PAS_chr1-1_0030_M9_misf_G2 => D-Mannose + PAS_chr1-1_0030_M9_misf_G3  (endoplasmic reticulum)

2531. PAS chr1-1 0030 M9 GPImisfoldII (PAS_chr1-1_0030_ERAD5B)
   PAS_chr1-1_0030_M9_misf_G3 => PAS_chr1-1_0030_M9_misf_G4  (endoplasmic reticulum)

2532. PAS_chr1-1_0030_M9_Survaliancecplx formation of misfoled protein_Yos9p_Hrd3p_Hrd1p_Usa1p_Der1p (PAS_chr1-1_0030_ERADL_sec_Ubc6p_Ubc7p_Yos9p_Hrd1p_Hrd3p_Der1p_Usa1p_complex)
   PAS_chr1-1_0030_M9_misf_G4 => PAS_chr1-1_0030_M9_misf_G5  (endoplasmic reticulum)

2533. PAS chr1-1 0030 M9 cycle accumulation (PAS_chr1-1_0030_cycle_accumulation)
   PAS_chr1-1_0030_M9_misf => PAS_chr1-1_0030_M9_misf2  (endoplasmic reticulum)

2534. PAS chr1-1 0030 M9 cycle accumulation sec acc kar2p complex (PAS_chr1-1_0030_cycle_accumulation_sec_acc_Kar2p_complex)
   150 ATP + 150 H2O + PAS_chr1-1_0030_M9_misf2 => 150 ADP + 150 Phosphate + 150 H+ + PAS_chr1-1_0030_M9_misfolding_acc  (endoplasmic reticulum)

2535. PAS_chr1-1_0044_OG_M1_ERNG_NG_OSTC_complex ER N-glycosylation (PAS_chr1-1_0044_ERNG_NG_sec_OSTC_complex)
   (Glc)3(GlcNAc)2(Man)9(PP-Dol)1 + PAS_chr1-1_0044_OG_M1 => Dolichyl phosphate + PAS_chr1-1_0044_OG_M1_G3M9  (endoplasmic reticulum)

2536. PAS_chr1-1_0044_OG_M1_ERNG_FLI_NG_Cwh41p_complex ER Glycan trimming I (PAS_chr1-1_0044_ERNG_FLI_NG_sec_Cwh41p_complex)
   H2O + PAS_chr1-1_0044_OG_M1_G3M9 => D-Glucose + PAS_chr1-1_0044_OG_M1_G2M9  (endoplasmic reticulum)

2537. PAS_chr1-1_0044_OG_M1_ERNG_FLII_NG_Rot2p_complex ER Glycan trimming II (PAS_chr1-1_0044_ERNG_FLII_NG_sec_Rot2p_complex)
   H2O + PAS_chr1-1_0044_OG_M1_G2M9 => D-Glucose + PAS_chr1-1_0044_OG_M1_G1M9  (endoplasmic reticulum)

2538. PAS_chr1-1_0044_OG_M1_ERNG_FLIII_NG_Rot2p_complex ER Glycan trimming III (PAS_chr1-1_0044_ERNG_FLIII_NG_sec_Rot2p_complex)
   H2O + PAS_chr1-1_0044_OG_M1_G1M9 => D-Glucose + PAS_chr1-1_0044_OG_M1_M9  (endoplasmic reticulum)

2539. PAS_chr1-1_0044_OG_M1_ERNG_FLIV_NG_Mns1p_complex ER demanosylation I (PAS_chr1-1_0044_ERNG_FLIV_NG_sec_Mns1p_complex)
   H2O + PAS_chr1-1_0044_OG_M1_M9 => D-Mannose + PAS_chr1-1_0044_OG_M1_M8  (endoplasmic reticulum)

2540. PAS_chr1-1_0044_OG_M1_M8_COPII_TransM_ERGL1B_sec_Sec12p_Sar1p_Sec23p_Sec24p_Bet1p_Bos1p_complex Pre budding complex forming for soluble proteins (PAS_chr1-1_0044_COPII_TransM_ERGL1B_sec_Sec12p_Sar1p_Sec23p_Sec24p_Bet1p_Bos1p_complex)
   H2O + GTP + PAS_chr1-1_0044_OG_M1_M8 => Phosphate + H+ + GDP + PAS_chr1-1_0044_OG_M1_M8_COP_coated  (endoplasmic reticulum)

2541. PAS_chr1-1_0044_OG_M1_M8_COPII_TransM_ERGL1B_sec_Sec12p_Sar1p_Shl23p_Lst1p_Bet1p_Bos1p_complex Pre budding complex forming for soluble proteins (PAS_chr1-1_0044_COPII_TransM_ERGL1B_sec_Sec12p_Sar1p_Shl23p_Lst1p_Bet1p_Bos1p_complex)
   H2O + GTP + PAS_chr1-1_0044_OG_M1_M8 => Phosphate + H+ + GDP + PAS_chr1-1_0044_OG_M1_M8_COP_coated  (endoplasmic reticulum)

2542. PAS chr1-1 0044 OG M1 M9 ERAD misfold sec Kar2p complex (PAS_chr1-1_0044_misfold_ERAD_sec_Kar2p_complex)
   8 ATP + 8 H2O + PAS_chr1-1_0044_OG_M1_M9 => 8 ADP + 8 Phosphate + 8 H+ + PAS_chr1-1_0044_OG_M1_M9_misf  (endoplasmic reticulum)

2543. PAS chr1-1 0044 OG M1 M9 ERAD2B (PAS_chr1-1_0044_ERAD2B)
   PAS_chr1-1_0044_OG_M1_M9_misf => PAS_chr1-1_0044_OG_M1_M9_misf_G1  (endoplasmic reticulum)

2544. PAS_chr1-1_0044_OG_M1_M9_ER demanosylation_s_ERAD3A_sec_Mns1p_complex (PAS_chr1-1_0044_ERAD3A_sec_Mns1p_complex)
   H2O + PAS_chr1-1_0044_OG_M1_M9_misf_G1 => D-Mannose + PAS_chr1-1_0044_OG_M1_M9_misf_G2  (endoplasmic reticulum)

2545. PAS_chr1-1_0044_OG_M1_M9_ERNG_FL_NG_Htm1p_Pdi1P complex ER demanosylation (PAS_chr1-1_0044_ERAD4A_sec_Mnl1p_Pdi1p_complex)
   H2O + PAS_chr1-1_0044_OG_M1_M9_misf_G2 => D-Mannose + PAS_chr1-1_0044_OG_M1_M9_misf_G3  (endoplasmic reticulum)

2546. PAS chr1-1 0044 OG M1 M9 GPImisfoldII (PAS_chr1-1_0044_ERAD5B)
   PAS_chr1-1_0044_OG_M1_M9_misf_G3 => PAS_chr1-1_0044_OG_M1_M9_misf_G4  (endoplasmic reticulum)

2547. PAS chr1-1 0044 OG M1 M9 sec Ubc6p Ubc7p Hrd1p Hrd3p Der1p complex (PAS_chr1-1_0044_ERADM_sec_Ubc6p_Ubc7p_Hrd1p_Hrd3p_Der1p_complex)
   PAS_chr1-1_0044_OG_M1_M9_misf_G4 => PAS_chr1-1_0044_OG_M1_M9_misf_G5  (endoplasmic reticulum)

2548. PAS chr1-1 0044 OG M1 M9 ERADM2 sec Ubc6p Ubc7p Doa10p complex (PAS_chr1-1_0044_ERADM2_sec_Ubc6p_Ubc7p_Doa10p_complex)
   PAS_chr1-1_0044_OG_M1_M9_misf_G4 => PAS_chr1-1_0044_OG_M1_M9_misf_G5  (endoplasmic reticulum)

2549. PAS chr1-1 0044 OG M1 M9 cycle accumulation (PAS_chr1-1_0044_cycle_accumulation)
   PAS_chr1-1_0044_OG_M1_M9_misf => PAS_chr1-1_0044_OG_M1_M9_misf2  (endoplasmic reticulum)

2550. PAS chr1-1 0044 OG M1 M9 cycle accumulation sec acc kar2p complex (PAS_chr1-1_0044_cycle_accumulation_sec_acc_Kar2p_complex)
   80 ATP + 80 H2O + PAS_chr1-1_0044_OG_M1_M9_misf2 => 80 ADP + 80 Phosphate + 80 H+ + PAS_chr1-1_0044_OG_M1_M9_misfolding_acc  (endoplasmic reticulum)

2551. PAS_chr1-1_0069_OG_M1_ERNG_NG_OSTC_complex ER N-glycosylation (PAS_chr1-1_0069_ERNG_NG_sec_OSTC_complex)
   (Glc)3(GlcNAc)2(Man)9(PP-Dol)1 + PAS_chr1-1_0069_OG_M1 => Dolichyl phosphate + PAS_chr1-1_0069_OG_M1_G3M9  (endoplasmic reticulum)

2552. PAS_chr1-1_0069_OG_M1_ERNG_FLI_NG_Cwh41p_complex ER Glycan trimming I (PAS_chr1-1_0069_ERNG_FLI_NG_sec_Cwh41p_complex)
   H2O + PAS_chr1-1_0069_OG_M1_G3M9 => D-Glucose + PAS_chr1-1_0069_OG_M1_G2M9  (endoplasmic reticulum)

2553. PAS_chr1-1_0069_OG_M1_ERNG_FLII_NG_Rot2p_complex ER Glycan trimming II (PAS_chr1-1_0069_ERNG_FLII_NG_sec_Rot2p_complex)
   H2O + PAS_chr1-1_0069_OG_M1_G2M9 => D-Glucose + PAS_chr1-1_0069_OG_M1_G1M9  (endoplasmic reticulum)

2554. PAS_chr1-1_0069_OG_M1_ERNG_FLIII_NG_Rot2p_complex ER Glycan trimming III (PAS_chr1-1_0069_ERNG_FLIII_NG_sec_Rot2p_complex)
   H2O + PAS_chr1-1_0069_OG_M1_G1M9 => D-Glucose + PAS_chr1-1_0069_OG_M1_M9  (endoplasmic reticulum)

2555. PAS_chr1-1_0069_OG_M1_ERNG_FLIV_NG_Mns1p_complex ER demanosylation I (PAS_chr1-1_0069_ERNG_FLIV_NG_sec_Mns1p_complex)
   H2O + PAS_chr1-1_0069_OG_M1_M9 => D-Mannose + PAS_chr1-1_0069_OG_M1_M8  (endoplasmic reticulum)

2556. PAS_chr1-1_0069_OG_M1_M8_COPII_TransM_ERGL1B_sec_Sec12p_Sar1p_Sec23p_Sec24p_Bet1p_Bos1p_complex Pre budding complex forming for soluble proteins (PAS_chr1-1_0069_COPII_TransM_ERGL1B_sec_Sec12p_Sar1p_Sec23p_Sec24p_Bet1p_Bos1p_complex)
   H2O + GTP + PAS_chr1-1_0069_OG_M1_M8 => Phosphate + H+ + GDP + PAS_chr1-1_0069_OG_M1_M8_COP_coated  (endoplasmic reticulum)

2557. PAS_chr1-1_0069_OG_M1_M8_COPII_TransM_ERGL1B_sec_Sec12p_Sar1p_Shl23p_Lst1p_Bet1p_Bos1p_complex Pre budding complex forming for soluble proteins (PAS_chr1-1_0069_COPII_TransM_ERGL1B_sec_Sec12p_Sar1p_Shl23p_Lst1p_Bet1p_Bos1p_complex)
   H2O + GTP + PAS_chr1-1_0069_OG_M1_M8 => Phosphate + H+ + GDP + PAS_chr1-1_0069_OG_M1_M8_COP_coated  (endoplasmic reticulum)

2558. PAS chr1-1 0069 OG M1 M9 ERAD misfold sec Kar2p complex (PAS_chr1-1_0069_misfold_ERAD_sec_Kar2p_complex)
   14 ATP + 14 H2O + PAS_chr1-1_0069_OG_M1_M9 => 14 ADP + 14 Phosphate + 14 H+ + PAS_chr1-1_0069_OG_M1_M9_misf  (endoplasmic reticulum)

2559. PAS chr1-1 0069 OG M1 M9 ERAD2B (PAS_chr1-1_0069_ERAD2B)
   PAS_chr1-1_0069_OG_M1_M9_misf => PAS_chr1-1_0069_OG_M1_M9_misf_G1  (endoplasmic reticulum)

2560. PAS_chr1-1_0069_OG_M1_M9_ER demanosylation_s_ERAD3A_sec_Mns1p_complex (PAS_chr1-1_0069_ERAD3A_sec_Mns1p_complex)
   H2O + PAS_chr1-1_0069_OG_M1_M9_misf_G1 => D-Mannose + PAS_chr1-1_0069_OG_M1_M9_misf_G2  (endoplasmic reticulum)

2561. PAS_chr1-1_0069_OG_M1_M9_ERNG_FL_NG_Htm1p_Pdi1P complex ER demanosylation (PAS_chr1-1_0069_ERAD4A_sec_Mnl1p_Pdi1p_complex)
   H2O + PAS_chr1-1_0069_OG_M1_M9_misf_G2 => D-Mannose + PAS_chr1-1_0069_OG_M1_M9_misf_G3  (endoplasmic reticulum)

2562. PAS chr1-1 0069 OG M1 M9 GPImisfoldII (PAS_chr1-1_0069_ERAD5B)
   PAS_chr1-1_0069_OG_M1_M9_misf_G3 => PAS_chr1-1_0069_OG_M1_M9_misf_G4  (endoplasmic reticulum)

2563. PAS chr1-1 0069 OG M1 M9 sec Ubc6p Ubc7p Hrd1p Hrd3p Der1p complex (PAS_chr1-1_0069_ERADM_sec_Ubc6p_Ubc7p_Hrd1p_Hrd3p_Der1p_complex)
   PAS_chr1-1_0069_OG_M1_M9_misf_G4 => PAS_chr1-1_0069_OG_M1_M9_misf_G5  (endoplasmic reticulum)

2564. PAS chr1-1 0069 OG M1 M9 ERADM2 sec Ubc6p Ubc7p Doa10p complex (PAS_chr1-1_0069_ERADM2_sec_Ubc6p_Ubc7p_Doa10p_complex)
   PAS_chr1-1_0069_OG_M1_M9_misf_G4 => PAS_chr1-1_0069_OG_M1_M9_misf_G5  (endoplasmic reticulum)

2565. PAS chr1-1 0069 OG M1 M9 cycle accumulation (PAS_chr1-1_0069_cycle_accumulation)
   PAS_chr1-1_0069_OG_M1_M9_misf => PAS_chr1-1_0069_OG_M1_M9_misf2  (endoplasmic reticulum)

2566. PAS chr1-1 0069 OG M1 M9 cycle accumulation sec acc kar2p complex (PAS_chr1-1_0069_cycle_accumulation_sec_acc_Kar2p_complex)
   140 ATP + 140 H2O + PAS_chr1-1_0069_OG_M1_M9_misf2 => 140 ADP + 140 Phosphate + 140 H+ + PAS_chr1-1_0069_OG_M1_M9_misfolding_acc  (endoplasmic reticulum)

2567. PAS_chr1-1_0103_OG_M1_ERNG_NG_OSTC_complex ER N-glycosylation (PAS_chr1-1_0103_ERNG_NG_sec_OSTC_complex)
   (Glc)3(GlcNAc)2(Man)9(PP-Dol)1 + PAS_chr1-1_0103_OG_M1 => Dolichyl phosphate + PAS_chr1-1_0103_OG_M1_G3M9  (endoplasmic reticulum)

2568. PAS_chr1-1_0103_OG_M1_ERNG_FLI_NG_Cwh41p_complex ER Glycan trimming I (PAS_chr1-1_0103_ERNG_FLI_NG_sec_Cwh41p_complex)
   H2O + PAS_chr1-1_0103_OG_M1_G3M9 => D-Glucose + PAS_chr1-1_0103_OG_M1_G2M9  (endoplasmic reticulum)

2569. PAS_chr1-1_0103_OG_M1_ERNG_FLII_NG_Rot2p_complex ER Glycan trimming II (PAS_chr1-1_0103_ERNG_FLII_NG_sec_Rot2p_complex)
   H2O + PAS_chr1-1_0103_OG_M1_G2M9 => D-Glucose + PAS_chr1-1_0103_OG_M1_G1M9  (endoplasmic reticulum)

2570. PAS_chr1-1_0103_OG_M1_ERNG_FLIII_NG_Rot2p_complex ER Glycan trimming III (PAS_chr1-1_0103_ERNG_FLIII_NG_sec_Rot2p_complex)
   H2O + PAS_chr1-1_0103_OG_M1_G1M9 => D-Glucose + PAS_chr1-1_0103_OG_M1_M9  (endoplasmic reticulum)

2571. PAS_chr1-1_0103_OG_M1_ERNG_FLIV_NG_Mns1p_complex ER demanosylation I (PAS_chr1-1_0103_ERNG_FLIV_NG_sec_Mns1p_complex)
   H2O + PAS_chr1-1_0103_OG_M1_M9 => D-Mannose + PAS_chr1-1_0103_OG_M1_M8  (endoplasmic reticulum)

2572. PAS_chr1-1_0103_OG_M1_M8_s_COPII_normal_ERGL1A_sec_Sec12p_Sar1p_Sec23p_Sec24p_Erv29p_Bet1p_Bos1p_complex Pre budding complex forming for soluble proteins (PAS_chr1-1_0103_COPII_normal_ERGL1A_sec_Sec12p_Sar1p_Sec23p_Sec24p_Erv29p_Bet1p_Bos1p_complex)
   H2O + GTP + PAS_chr1-1_0103_OG_M1_M8 => Phosphate + H+ + GDP + PAS_chr1-1_0103_OG_M1_M8_COP_coated  (endoplasmic reticulum)

2573. PAS_chr1-1_0103_OG_M1_M8_s_COPII_normal_ERGL1A_sec_Sec12p_Sar1p_Shl23p_Lst1p_Erv29p_Bet1p_Bos1p_complex Pre budding complex forming for soluble proteins (PAS_chr1-1_0103_COPII_normal_ERGL1A_sec_Sec12p_Sar1p_Shl23p_Lst1p_Erv29p_Bet1p_Bos1p_complex)
   H2O + GTP + PAS_chr1-1_0103_OG_M1_M8 => Phosphate + H+ + GDP + PAS_chr1-1_0103_OG_M1_M8_COP_coated  (endoplasmic reticulum)

2574. PAS chr1-1 0103 OG M1 M9 ERAD misfold sec Kar2p complex (PAS_chr1-1_0103_misfold_ERAD_sec_Kar2p_complex)
   8 ATP + 8 H2O + PAS_chr1-1_0103_OG_M1_M9 => 8 ADP + 8 Phosphate + 8 H+ + PAS_chr1-1_0103_OG_M1_M9_misf  (endoplasmic reticulum)

2575. PAS chr1-1 0103 OG M1 M9 ERAD2B (PAS_chr1-1_0103_ERAD2B)
   PAS_chr1-1_0103_OG_M1_M9_misf => PAS_chr1-1_0103_OG_M1_M9_misf_G1  (endoplasmic reticulum)

2576. PAS_chr1-1_0103_OG_M1_M9_ER demanosylation_s_ERAD3A_sec_Mns1p_complex (PAS_chr1-1_0103_ERAD3A_sec_Mns1p_complex)
   H2O + PAS_chr1-1_0103_OG_M1_M9_misf_G1 => D-Mannose + PAS_chr1-1_0103_OG_M1_M9_misf_G2  (endoplasmic reticulum)

2577. PAS_chr1-1_0103_OG_M1_M9_ERNG_FL_NG_Htm1p_Pdi1P complex ER demanosylation (PAS_chr1-1_0103_ERAD4A_sec_Mnl1p_Pdi1p_complex)
   H2O + PAS_chr1-1_0103_OG_M1_M9_misf_G2 => D-Mannose + PAS_chr1-1_0103_OG_M1_M9_misf_G3  (endoplasmic reticulum)

2578. PAS chr1-1 0103 OG M1 M9 GPImisfoldII (PAS_chr1-1_0103_ERAD5B)
   PAS_chr1-1_0103_OG_M1_M9_misf_G3 => PAS_chr1-1_0103_OG_M1_M9_misf_G4  (endoplasmic reticulum)

2579. PAS_chr1-1_0103_OG_M1_M9_Survaliancecplx formation of misfoled protein_Yos9p_Hrd3p_Hrd1p_Usa1p_Der1p (PAS_chr1-1_0103_ERADL_sec_Ubc6p_Ubc7p_Yos9p_Hrd1p_Hrd3p_Der1p_Usa1p_complex)
   PAS_chr1-1_0103_OG_M1_M9_misf_G4 => PAS_chr1-1_0103_OG_M1_M9_misf_G5  (endoplasmic reticulum)

2580. PAS chr1-1 0103 OG M1 M9 cycle accumulation (PAS_chr1-1_0103_cycle_accumulation)
   PAS_chr1-1_0103_OG_M1_M9_misf => PAS_chr1-1_0103_OG_M1_M9_misf2  (endoplasmic reticulum)

2581. PAS chr1-1 0103 OG M1 M9 cycle accumulation sec acc kar2p complex (PAS_chr1-1_0103_cycle_accumulation_sec_acc_Kar2p_complex)
   80 ATP + 80 H2O + PAS_chr1-1_0103_OG_M1_M9_misf2 => 80 ADP + 80 Phosphate + 80 H+ + PAS_chr1-1_0103_OG_M1_M9_misfolding_acc  (endoplasmic reticulum)

2582. PAS_chr1-1_0127_ERNG_NG_OSTC_complex ER N-glycosylation (PAS_chr1-1_0127_ERNG_NG_sec_OSTC_complex)
   (Glc)3(GlcNAc)2(Man)9(PP-Dol)1 + PAS_chr1-1_0127 => Dolichyl phosphate + PAS_chr1-1_0127_G3M9  (endoplasmic reticulum)

2583. PAS_chr1-1_0127_ERNG_FLI_NG_Cwh41p_complex ER Glycan trimming I (PAS_chr1-1_0127_ERNG_FLI_NG_sec_Cwh41p_complex)
   H2O + PAS_chr1-1_0127_G3M9 => D-Glucose + PAS_chr1-1_0127_G2M9  (endoplasmic reticulum)

2584. PAS_chr1-1_0127_ERNG_FLII_NG_Rot2p_complex ER Glycan trimming II (PAS_chr1-1_0127_ERNG_FLII_NG_sec_Rot2p_complex)
   H2O + PAS_chr1-1_0127_G2M9 => D-Glucose + PAS_chr1-1_0127_G1M9  (endoplasmic reticulum)

2585. PAS_chr1-1_0127_ERNG_FLIII_NG_Rot2p_complex ER Glycan trimming III (PAS_chr1-1_0127_ERNG_FLIII_NG_sec_Rot2p_complex)
   H2O + PAS_chr1-1_0127_G1M9 => D-Glucose + PAS_chr1-1_0127_M9  (endoplasmic reticulum)

2586. PAS_chr1-1_0127_ERNG_FLIV_NG_Mns1p_complex ER demanosylation I (PAS_chr1-1_0127_ERNG_FLIV_NG_sec_Mns1p_complex)
   H2O + PAS_chr1-1_0127_M9 => D-Mannose + PAS_chr1-1_0127_M8  (endoplasmic reticulum)

2587. PAS_chr1-1_0127_M8_s_COPII_normal_ERGL1A_sec_Sec12p_Sar1p_Sec23p_Sec24p_Erv29p_Bet1p_Bos1p_complex Pre budding complex forming for soluble proteins (PAS_chr1-1_0127_COPII_normal_ERGL1A_sec_Sec12p_Sar1p_Sec23p_Sec24p_Erv29p_Bet1p_Bos1p_complex)
   H2O + GTP + PAS_chr1-1_0127_M8 => Phosphate + H+ + GDP + PAS_chr1-1_0127_M8_COP_coated  (endoplasmic reticulum)

2588. PAS_chr1-1_0127_M8_s_COPII_normal_ERGL1A_sec_Sec12p_Sar1p_Shl23p_Lst1p_Erv29p_Bet1p_Bos1p_complex Pre budding complex forming for soluble proteins (PAS_chr1-1_0127_COPII_normal_ERGL1A_sec_Sec12p_Sar1p_Shl23p_Lst1p_Erv29p_Bet1p_Bos1p_complex)
   H2O + GTP + PAS_chr1-1_0127_M8 => Phosphate + H+ + GDP + PAS_chr1-1_0127_M8_COP_coated  (endoplasmic reticulum)

2589. PAS chr1-1 0127 M9 ERAD misfold sec Kar2p complex (PAS_chr1-1_0127_misfold_ERAD_sec_Kar2p_complex)
   10 ATP + 10 H2O + PAS_chr1-1_0127_M9 => 10 ADP + 10 Phosphate + 10 H+ + PAS_chr1-1_0127_M9_misf  (endoplasmic reticulum)

2590. PAS chr1-1 0127 M9 ERAD2B (PAS_chr1-1_0127_ERAD2B)
   PAS_chr1-1_0127_M9_misf => PAS_chr1-1_0127_M9_misf_G1  (endoplasmic reticulum)

2591. PAS_chr1-1_0127_M9_ER demanosylation_s_ERAD3A_sec_Mns1p_complex (PAS_chr1-1_0127_ERAD3A_sec_Mns1p_complex)
   H2O + PAS_chr1-1_0127_M9_misf_G1 => D-Mannose + PAS_chr1-1_0127_M9_misf_G2  (endoplasmic reticulum)

2592. PAS_chr1-1_0127_M9_ERNG_FL_NG_Htm1p_Pdi1P complex ER demanosylation (PAS_chr1-1_0127_ERAD4A_sec_Mnl1p_Pdi1p_complex)
   H2O + PAS_chr1-1_0127_M9_misf_G2 => D-Mannose + PAS_chr1-1_0127_M9_misf_G3  (endoplasmic reticulum)

2593. PAS chr1-1 0127 M9 GPImisfoldII (PAS_chr1-1_0127_ERAD5B)
   PAS_chr1-1_0127_M9_misf_G3 => PAS_chr1-1_0127_M9_misf_G4  (endoplasmic reticulum)

2594. PAS_chr1-1_0127_M9_Survaliancecplx formation of misfoled protein_Yos9p_Hrd3p_Hrd1p_Usa1p_Der1p (PAS_chr1-1_0127_ERADL_sec_Ubc6p_Ubc7p_Yos9p_Hrd1p_Hrd3p_Der1p_Usa1p_complex)
   PAS_chr1-1_0127_M9_misf_G4 => PAS_chr1-1_0127_M9_misf_G5  (endoplasmic reticulum)

2595. PAS chr1-1 0127 M9 cycle accumulation (PAS_chr1-1_0127_cycle_accumulation)
   PAS_chr1-1_0127_M9_misf => PAS_chr1-1_0127_M9_misf2  (endoplasmic reticulum)

2596. PAS chr1-1 0127 M9 cycle accumulation sec acc kar2p complex (PAS_chr1-1_0127_cycle_accumulation_sec_acc_Kar2p_complex)
   100 ATP + 100 H2O + PAS_chr1-1_0127_M9_misf2 => 100 ADP + 100 Phosphate + 100 H+ + PAS_chr1-1_0127_M9_misfolding_acc  (endoplasmic reticulum)

2597. PAS_chr1-1_0203_ERNG_NG_OSTC_complex ER N-glycosylation (PAS_chr1-1_0203_ERNG_NG_sec_OSTC_complex)
   (Glc)3(GlcNAc)2(Man)9(PP-Dol)1 + PAS_chr1-1_0203 => Dolichyl phosphate + PAS_chr1-1_0203_G3M9  (endoplasmic reticulum)

2598. PAS_chr1-1_0203_ERNG_FLI_NG_Cwh41p_complex ER Glycan trimming I (PAS_chr1-1_0203_ERNG_FLI_NG_sec_Cwh41p_complex)
   H2O + PAS_chr1-1_0203_G3M9 => D-Glucose + PAS_chr1-1_0203_G2M9  (endoplasmic reticulum)

2599. PAS_chr1-1_0203_ERNG_FLII_NG_Rot2p_complex ER Glycan trimming II (PAS_chr1-1_0203_ERNG_FLII_NG_sec_Rot2p_complex)
   H2O + PAS_chr1-1_0203_G2M9 => D-Glucose + PAS_chr1-1_0203_G1M9  (endoplasmic reticulum)

2600. PAS_chr1-1_0203_ERNG_FLIII_NG_Rot2p_complex ER Glycan trimming III (PAS_chr1-1_0203_ERNG_FLIII_NG_sec_Rot2p_complex)
   H2O + PAS_chr1-1_0203_G1M9 => D-Glucose + PAS_chr1-1_0203_M9  (endoplasmic reticulum)

2601. PAS_chr1-1_0203_ERNG_FLIV_NG_Mns1p_complex ER demanosylation I (PAS_chr1-1_0203_ERNG_FLIV_NG_sec_Mns1p_complex)
   H2O + PAS_chr1-1_0203_M9 => D-Mannose + PAS_chr1-1_0203_M8  (endoplasmic reticulum)

2602. PAS_chr1-1_0203_M8_COPII_TransM_ERGL1B_sec_Sec12p_Sar1p_Sec23p_Sec24p_Bet1p_Bos1p_complex Pre budding complex forming for soluble proteins (PAS_chr1-1_0203_COPII_TransM_ERGL1B_sec_Sec12p_Sar1p_Sec23p_Sec24p_Bet1p_Bos1p_complex)
   H2O + GTP + PAS_chr1-1_0203_M8 => Phosphate + H+ + GDP + PAS_chr1-1_0203_M8_COP_coated  (endoplasmic reticulum)

2603. PAS_chr1-1_0203_M8_COPII_TransM_ERGL1B_sec_Sec12p_Sar1p_Shl23p_Lst1p_Bet1p_Bos1p_complex Pre budding complex forming for soluble proteins (PAS_chr1-1_0203_COPII_TransM_ERGL1B_sec_Sec12p_Sar1p_Shl23p_Lst1p_Bet1p_Bos1p_complex)
   H2O + GTP + PAS_chr1-1_0203_M8 => Phosphate + H+ + GDP + PAS_chr1-1_0203_M8_COP_coated  (endoplasmic reticulum)

2604. PAS chr1-1 0203 M9 ERAD misfold sec Kar2p complex (PAS_chr1-1_0203_misfold_ERAD_sec_Kar2p_complex)
   15 ATP + 15 H2O + PAS_chr1-1_0203_M9 => 15 ADP + 15 Phosphate + 15 H+ + PAS_chr1-1_0203_M9_misf  (endoplasmic reticulum)

2605. PAS chr1-1 0203 M9 ERAD2B (PAS_chr1-1_0203_ERAD2B)
   PAS_chr1-1_0203_M9_misf => PAS_chr1-1_0203_M9_misf_G1  (endoplasmic reticulum)

2606. PAS_chr1-1_0203_M9_ER demanosylation_s_ERAD3A_sec_Mns1p_complex (PAS_chr1-1_0203_ERAD3A_sec_Mns1p_complex)
   H2O + PAS_chr1-1_0203_M9_misf_G1 => D-Mannose + PAS_chr1-1_0203_M9_misf_G2  (endoplasmic reticulum)

2607. PAS_chr1-1_0203_M9_ERNG_FL_NG_Htm1p_Pdi1P complex ER demanosylation (PAS_chr1-1_0203_ERAD4A_sec_Mnl1p_Pdi1p_complex)
   H2O + PAS_chr1-1_0203_M9_misf_G2 => D-Mannose + PAS_chr1-1_0203_M9_misf_G3  (endoplasmic reticulum)

2608. PAS chr1-1 0203 M9 GPImisfoldII (PAS_chr1-1_0203_ERAD5B)
   PAS_chr1-1_0203_M9_misf_G3 => PAS_chr1-1_0203_M9_misf_G4  (endoplasmic reticulum)

2609. PAS_chr1-1_0203_M9_Survaliancecplx formation of misfoled protein_Yos9p_Hrd3p_Hrd1p_Usa1p_Der1p (PAS_chr1-1_0203_ERADL_sec_Ubc6p_Ubc7p_Yos9p_Hrd1p_Hrd3p_Der1p_Usa1p_complex)
   PAS_chr1-1_0203_M9_misf_G4 => PAS_chr1-1_0203_M9_misf_G5  (endoplasmic reticulum)

2610. PAS chr1-1 0203 M9 cycle accumulation (PAS_chr1-1_0203_cycle_accumulation)
   PAS_chr1-1_0203_M9_misf => PAS_chr1-1_0203_M9_misf2  (endoplasmic reticulum)

2611. PAS chr1-1 0203 M9 cycle accumulation sec acc kar2p complex (PAS_chr1-1_0203_cycle_accumulation_sec_acc_Kar2p_complex)
   150 ATP + 150 H2O + PAS_chr1-1_0203_M9_misf2 => 150 ADP + 150 Phosphate + 150 H+ + PAS_chr1-1_0203_M9_misfolding_acc  (endoplasmic reticulum)

2612. PAS_chr1-1_0220_OG_M1_ERNG_NG_OSTC_complex ER N-glycosylation (PAS_chr1-1_0220_ERNG_NG_sec_OSTC_complex)
   3 (Glc)3(GlcNAc)2(Man)9(PP-Dol)1 + PAS_chr1-1_0220_OG_M1 => 3 Dolichyl phosphate + PAS_chr1-1_0220_OG_M1_G3M9  (endoplasmic reticulum)

2613. PAS_chr1-1_0220_OG_M1_ERNG_FLI_NG_Cwh41p_complex ER Glycan trimming I (PAS_chr1-1_0220_ERNG_FLI_NG_sec_Cwh41p_complex)
   3 H2O + PAS_chr1-1_0220_OG_M1_G3M9 => 3 D-Glucose + PAS_chr1-1_0220_OG_M1_G2M9  (endoplasmic reticulum)

2614. PAS_chr1-1_0220_OG_M1_ERNG_FLII_NG_Rot2p_complex ER Glycan trimming II (PAS_chr1-1_0220_ERNG_FLII_NG_sec_Rot2p_complex)
   3 H2O + PAS_chr1-1_0220_OG_M1_G2M9 => 3 D-Glucose + PAS_chr1-1_0220_OG_M1_G1M9  (endoplasmic reticulum)

2615. PAS_chr1-1_0220_OG_M1_ERNG_FLIII_NG_Rot2p_complex ER Glycan trimming III (PAS_chr1-1_0220_ERNG_FLIII_NG_sec_Rot2p_complex)
   3 H2O + PAS_chr1-1_0220_OG_M1_G1M9 => 3 D-Glucose + PAS_chr1-1_0220_OG_M1_M9  (endoplasmic reticulum)

2616. PAS_chr1-1_0220_OG_M1_ERNG_FLIV_NG_Mns1p_complex ER demanosylation I (PAS_chr1-1_0220_ERNG_FLIV_NG_sec_Mns1p_complex)
   3 H2O + PAS_chr1-1_0220_OG_M1_M9 => 3 D-Mannose + PAS_chr1-1_0220_OG_M1_M8  (endoplasmic reticulum)

2617. PAS_chr1-1_0220_OG_M1_M8_COPII_TransM_ERGL1B_sec_Sec12p_Sar1p_Sec23p_Sec24p_Bet1p_Bos1p_complex Pre budding complex forming for soluble proteins (PAS_chr1-1_0220_COPII_TransM_ERGL1B_sec_Sec12p_Sar1p_Sec23p_Sec24p_Bet1p_Bos1p_complex)
   H2O + GTP + PAS_chr1-1_0220_OG_M1_M8 => Phosphate + H+ + GDP + PAS_chr1-1_0220_OG_M1_M8_COP_coated  (endoplasmic reticulum)

2618. PAS_chr1-1_0220_OG_M1_M8_COPII_TransM_ERGL1B_sec_Sec12p_Sar1p_Shl23p_Lst1p_Bet1p_Bos1p_complex Pre budding complex forming for soluble proteins (PAS_chr1-1_0220_COPII_TransM_ERGL1B_sec_Sec12p_Sar1p_Shl23p_Lst1p_Bet1p_Bos1p_complex)
   H2O + GTP + PAS_chr1-1_0220_OG_M1_M8 => Phosphate + H+ + GDP + PAS_chr1-1_0220_OG_M1_M8_COP_coated  (endoplasmic reticulum)

2619. PAS chr1-1 0220 OG M1 M9 ERAD misfold sec Kar2p complex (PAS_chr1-1_0220_misfold_ERAD_sec_Kar2p_complex)
   41 ATP + 41 H2O + PAS_chr1-1_0220_OG_M1_M9 => 41 ADP + 41 Phosphate + 41 H+ + PAS_chr1-1_0220_OG_M1_M9_misf  (endoplasmic reticulum)

2620. PAS chr1-1 0220 OG M1 M9 ERAD2B (PAS_chr1-1_0220_ERAD2B)
   PAS_chr1-1_0220_OG_M1_M9_misf => PAS_chr1-1_0220_OG_M1_M9_misf_G1  (endoplasmic reticulum)

2621. PAS_chr1-1_0220_OG_M1_M9_ER demanosylation_s_ERAD3A_sec_Mns1p_complex (PAS_chr1-1_0220_ERAD3A_sec_Mns1p_complex)
   3 H2O + PAS_chr1-1_0220_OG_M1_M9_misf_G1 => 3 D-Mannose + PAS_chr1-1_0220_OG_M1_M9_misf_G2  (endoplasmic reticulum)

2622. PAS_chr1-1_0220_OG_M1_M9_ERNG_FL_NG_Htm1p_Pdi1P complex ER demanosylation (PAS_chr1-1_0220_ERAD4A_sec_Mnl1p_Pdi1p_complex)
   3 H2O + PAS_chr1-1_0220_OG_M1_M9_misf_G2 => 3 D-Mannose + PAS_chr1-1_0220_OG_M1_M9_misf_G3  (endoplasmic reticulum)

2623. PAS chr1-1 0220 OG M1 M9 GPImisfoldII (PAS_chr1-1_0220_ERAD5B)
   PAS_chr1-1_0220_OG_M1_M9_misf_G3 => PAS_chr1-1_0220_OG_M1_M9_misf_G4  (endoplasmic reticulum)

2624. PAS_chr1-1_0220_OG_M1_M9_Survaliancecplx formation of misfoled protein_Yos9p_Hrd3p_Hrd1p_Usa1p_Der1p (PAS_chr1-1_0220_ERADL_sec_Ubc6p_Ubc7p_Yos9p_Hrd1p_Hrd3p_Der1p_Usa1p_complex)
   PAS_chr1-1_0220_OG_M1_M9_misf_G4 => PAS_chr1-1_0220_OG_M1_M9_misf_G5  (endoplasmic reticulum)

2625. PAS chr1-1 0220 OG M1 M9 cycle accumulation (PAS_chr1-1_0220_cycle_accumulation)
   PAS_chr1-1_0220_OG_M1_M9_misf => PAS_chr1-1_0220_OG_M1_M9_misf2  (endoplasmic reticulum)